One subsystem of Results_IEM_Recon3DStar (opencobra/COBRA.papers), a genome-scale metabolic model of Homo sapiens: 16 reactions and 16 genes.

1. L-Alanine Transaminase, EC 2.6.1.2
   2-Oxoglutarate + L-Alanine ⇌ Pyruvate + L-Glutamate  (cytosol)
   Genes: GPT or GPT2
   Evidence: PMID 11863375

2. Glutamate Decarboxylase, EC 2.4.1.1
   H+ + L-Glutamate → CO2 + 4-Aminobutanoate  (cytosol)
   Genes: GAD1 or GAD2 or GAD1
   Evidence: PMID 3346228

3. Glutamine Synthetase
   Ammonium + ATP + L-Glutamate → H+ + ADP + Phosphate + L-Glutamine  (cytosol)
   Genes: GLUL or LGSN

4. Glutaminase, EC 3.6.3.44, 3.6.3.1
   H2O + L-Glutamine → Ammonium + L-Glutamate  (cytosol)
   Genes: GLS2
   Evidence: PMID 10856719
   Note: vescicular transport of phospholipids into the cell

5. Carbamoyl-Phosphate Synthase (Ammonia), Mitochondrial, EC 6.3.4.16
   2 ATP + Bicarbonate + Ammonium → 2 H+ + 2 ADP + Phosphate + Carbamoyl phosphate  (mitochondrion)
   Genes: CPS1 or CPS1
   Evidence: PMID 10347186, 12853138

6. Glutaminase, Mitochondrial, EC 4.1.1.15
   H2O + L-Glutamine → L-Glutamate + Ammonium  (mitochondrion)
   Genes: GLS or GLS2 or GLS2
   Evidence: PMID 1924293, 8088791
   Note: JLR- added h to balance

7. 4-Aminobutyrate Transaminase, Reversible, Mitochondrial, EC 2.6.19.4
   2-Oxoglutarate + 4-Aminobutanoate ⇌ L-Glutamate + Succinic semialdehyde  (mitochondrion)
   Genes: ABAT or ABAT
   Evidence: PMID 10407778, 7721088

8. Glutamate Dehydrogenase (NAD), Mitochondrial, EC 1.1.1.20
   H2O + NAD+ + L-Glutamate ⇌ H+ + 2-Oxoglutarate + NADH + Ammonium  (mitochondrion)
   Genes: GLUD2 or GLUD1
   Evidence: PMID 15238248

9. Glutamate Dehydrogenase (NADP), Mitochondrial, EC 2.7.2.11
   H2O + NADP+ + L-Glutamate ⇌ H+ + NADPH + 2-Oxoglutarate + Ammonium  (mitochondrion)
   Genes: GLUD2 or GLUD1
   Evidence: PMID 10037775

10. Succinate-Semialdehyde:NAD+ Oxidoreductase, EC 2.7.1.40
   H2O + NAD+ + Succinic semialdehyde ⇌ 2 H+ + NADH + Succinate  (mitochondrion)
   Genes: ALDH5A1
   Evidence: PMID 1009117, 7154942

11. Succinate-Semialdehyde:NADP+ Oxidoreductase, EC 2.6.1.15
   H2O + NADP+ + Succinic semialdehyde → 2 H+ + NADPH + Succinate  (mitochondrion)
   Evidence: PMID 12850267, 1296212, 3003500, 4762917, 4797019, 4822504, 5059882

12. Formation of 4-Hydroxy-Butyrate
   H+ + NADH + Succinic semialdehyde → NAD+ + 4-Hydroxy-Butyrate  (mitochondrion)

13. Glutathione Oxidoreductase
   H+ + NADPH + Oxidized glutathione → NADP+ + 2 Reduced glutathione  (cytosol)
   Genes: GSR
   Evidence: PMID 12856181
   Note: EC 2.3.-.- NCD

14. Glutathione Oxidoreductase
   H+ + NADPH + Oxidized glutathione → NADP+ + 2 Reduced glutathione  (mitochondrion)
   Genes: GSR
   Evidence: PMID 8206147
   Note: unknown mechanism for transport - intracellular transport occurs, most details are unknown - see for example Varki glycobiology text or numerous reviews (PMID: 8206147) - extracellular transport is also made available since metabolites can get to outer plasma membrane NJ

15. 1-Pyrroline-5-Carboxylate Dehydrogenase, Mitochondrial
   2 H2O + NAD+ + 1-Pyrroline-5-carboxylate → H+ + NADH + L-Glutamate  (mitochondrion)
   Genes: ALDH4A1 or ALDH4A1
   Evidence: PMID 15579107, 1974816
   Note: NJ - substrates by similarity/analogy to hydroxylase reactions (literature notes NADH can often be used in place of NADPH)

16. Aspartate Ammonia-Lyase
   L-Aspartate → Ammonium + Fumarate  (cytosol)
   Genes: FH
   Evidence: PMID 2775902, 947635
   Note: no evidence found for such reaction, but detected in urine (HMDB00953)

Subsystem: Glutamate metabolism